180164.11 (emmamglass/ProbioticsAndWomensHealth): D-Glutamine and D-glutamate metabolism
Organism: Blautia schinkii
3 reactions and 3 genes.
The model file names no subsystems; reactions are grouped by the subsystem or pathway that their identifiers have in BiGG, VMH, KEGG or MetaCyc, so a group may be only a fragment of its pathway.
The model names genes by KEGG entries, such as rum:CK1_16990. These are probably homologs, not this organism's own genes.

1. UDP-N-acetylmuramate:L-alanine ligase (ADP-forming), EC 6.3.2.8
   L-Alanine + UDP-MurNAc + ATP -> UDP-N-acetylmuramoyl-L-alanine + ADP + Phosphate + H+  (cytosol)
   Genes: rum:CK1_16990

2. UDP-N-acetylmuramoyl-L-alanine:D-glutamate ligase(ADP-forming), EC 6.3.2.9
   D-Glutamate + UDP-N-acetylmuramoyl-L-alanine + ATP -> UDP-N-acetylmuramoyl-L-alanyl-D-glutamate + ADP + Phosphate + H+  (cytosol)
   Genes: rum:CK1_22480

3. Glutamate Racemase, EC 5.1.1.3
   L-Glutamate <-> D-Glutamate  (cytosol)
   Genes: blab:EYS05_04805

Genes: rum:CK1_16990, rum:CK1_22480, blab:EYS05_04805